Shigella boydii CDC 3083-94_GCF_000020185.1.seed (wupeng1998/PEAR): Ascorbate and aldarate metabolism
Organism: Shigella boydii
5 reactions and 3 genes.
The model file names no subsystems; reactions are grouped by the subsystem or pathway that their identifiers have in BiGG, VMH, KEGG or MetaCyc, so a group may be only a fragment of its pathway.

reaction | equation | compartment | EC | gene rule | PMID
rxn07845_c0: D-glucarate hydro-lyase | D-Glucarate => H2O + 2-Dehydro-3-deoxy-D-glucarate | cytosol | 4.2.1.40 | WP_000098226.1 | -
rxn02346_c0: rxn02346 | Pyruvate + Tartronate semialdehyde <=> 2-Dehydro-3-deoxy-D-glucarate | cytosol | 4.1.2.20 | WP_000445064.1 | -
rxn07492_c0: L-ascorbate 6-phosphate lactonase | H2O + L-Ascorbate 6-phosphate => 3-keto-L-gulonate-6-phosphate | cytosol | 3.1.1.- | WP_012421297.1 | -
rxn01989_c0: D-Glucarate hydro-lyase | D-Glucarate => H2O + 5-Dehydro-4-deoxy-D-glucarate | cytosol | 4.2.1.40 | WP_000098226.1 | -
rxn01990_c0: 5-Dehydro-4-deoxy-D-glucarate tartronate-semialdehyde-lyase | 5-Dehydro-4-deoxy-D-glucarate <=> Pyruvate + Tartronate semialdehyde | cytosol | 4.1.2.20 | WP_000445064.1 | -